One subsystem of Ruminococcus_bromii (ChildrenGutMicrobialGEMs), a genome-scale metabolic model of Ruminococcus bromii: 24 reactions.

1. 5-Aminolevulinate hydro-lyase(adding 5-aminolevulinate and, EC 4.2.1.24
   2 5-Aminolevulinate → H+ + 2 H2O + Porphobilinogen  (cyrosol)

2. Porphobilinogen ammonia-lyase (polymerizing), EC 2.5.1.61
   H2O + 4 Porphobilinogen → 4 NH3 + Hydroxymethylbilane  (cyrosol)

3. Hydroxymethylbilane hydro-lyase(cyclizing), EC 4.2.1.75
   Hydroxymethylbilane → H2O + UroporphyrinogenIII  (cyrosol)
   Genes: unknown gene

4. Uroporphyrinogen-III carboxy-lyase, EC 4.1.1.37
   4 H+ + UroporphyrinogenIII → 4 CO2 + CoproporphyrinogenIII  (cyrosol)
   Genes: unknown gene

5. Coproporphyrinogen:oxygen oxidoreductase(decarboxylating), EC 1.3.3.3
   2 H+ + O2 + CoproporphyrinogenIII ⇌ 2 CO2 + 2 H2O + ProtoporphyrinogenIX  (cyrosol)

6. Protoporphyrinogen-IX:oxygen oxidoreductase, EC 1.3.3.4
   3 O2 + 2 ProtoporphyrinogenIX → 6 H2O + 2 Protoporphyrin  (cyrosol)
   Genes: unknown gene

7. Protoporphyrin ferro-lyase, EC 4.99.1.1
   Fe2+ + Protoporphyrin → 2 H+ + Heme  (cyrosol)
   Genes: unknown gene

8. S-Adenosyl-L-methionine:uroporphyrin-III C-methyltransferase, EC 2.1.1.107
   2 S-Adenosyl-L-methionine + UroporphyrinogenIII → 2 H+ + 2 S-Adenosyl-homocysteine + Precorrin 2  (cyrosol)
   Genes: unknown gene

9. S-Adenosyl-L-methionine:uroporphyrin-III C-methyltransferase, EC 1.3.1.76
   NAD + Precorrin 2 → H+ + NADH + Sirohydrochlorin  (cyrosol)
   Genes: unknown gene

10. S-Adenosyl-L-methionine:uroporphyrin-III C-methyltransferase, EC 4.99.1.4
   Fe2+ + Sirohydrochlorin → 2 H+ + Siroheme  (cyrosol)
   Genes: unknown gene

11. cob(I)alamin adenosyltransferase, EC 2.5.1.17
   ATP + Cbl ⇌ Triphosphate + Calomide  (cyrosol)

12. ATP:cobinamide Cobeta-adenosyltransferase, EC 2.5.1.17
   ATP + Cobinamide ⇌ Triphosphate + Adenosyl cobinamide  (cyrosol)

13. ATP:cob(I)yrinic acid-a,c-diamide Cobeta-adenosyltransferase, EC 2.5.1.17
   ATP + Cob(I)yrinate diamide ⇌ Triphosphate + Adenosyl cobyrinate diamide  (cyrosol)

14. rxn04413, EC 2.7.1.156
   GTP + Adenosyl cobinamide → H+ + GDP + Adenosyl cobinamide phosphate  (cyrosol)
   Genes: unknown gene

15. Adenosyl cobinamide phosphate guanyltransferase, EC 2.7.7.62
   H+ + GTP + Adenosyl cobinamide phosphate → PPi + Adenosylcobinamide-GDP  (cyrosol)
   Genes: unknown gene

16. Adenosylcobalamin 5'-phosphate synthase, EC 2.7.8.26
   alpha-Ribazole + Adenosylcobinamide-GDP → GMP + Calomide  (cyrosol)
   Genes: unknown gene

17. (S)-4-Amino-5-oxopentanoate 4,5-aminomutase, EC 5.4.3.8
   5-Aminolevulinate ⇌ L-Glutamate1-semialdehyde  (cyrosol)

18. L-glutamate-semialdehyde: NADP+, EC 1.2.1.70
   H+ + NADPH + L-Glutamyl-tRNA-Glu ⇌ NADP + L-Glutamate1-semialdehyde + tRNA-Glu  (cyrosol)

19. L-Glutamate:tRNA(Glu) ligase (AMP-forming), EC 6.1.1.17
   H+ + ATP + L-Glutamate + tRNA-Glu → PPi + AMP + L-Glutamyl-tRNA-Glu  (cyrosol)

20. Fe(II):oxygen oxidoreductase, EC 1.16.3.1
   4 H+ + O2 + 4 Fe2+ → 2 H2O + 4 fe3  (cyrosol)
   Genes: unknown gene

21. Nicotinate-nucleotide:dimethylbenzimidazole, EC 2.4.2.21
   Nicotinate ribonucleotide + Dimethylbenzimidazole → H+ + Niacin + alpha-Ribazole 5'-phosphate  (cyrosol)
   Genes: unknown gene

22. alpha-ribazole 5-phosphate phosphatase, EC 3.1.3.73
   H2O + alpha-Ribazole 5'-phosphate → H+ + Phosphate + alpha-Ribazole  (cyrosol)

23. rxn04160, EC 1.18.-.-
   ADP + Phosphate + Chlorophyllide → ATP + Protochlorophyllide  (cyrosol)
   Genes: unknown gene

24. Chlorophyllide-a:NADP+ 7,8-oxidoreductase, EC 1.3.1.33
   2 H+ + NADPH + Protochlorophyllide → NADP + Chlorophyllide  (cyrosol)
   Genes: unknown gene

Subsystem: Porphyrin and chlorophyll metabolism